Transport, extracellular in an organism or community that the file does not name
Subsystem of iCTH669 (maranasgroup/ctRBA), a genome-scale metabolic model of an organism or community that the file does not name. It holds 18 reactions and 7 genes.
The model file names no subsystems; reactions are grouped by the subsystem or pathway that their identifiers have in BiGG, VMH, KEGG or MetaCyc, so a group may be only a fragment of its pathway.

1. H2O transport via diffusion (H2Ot)
   H2O_e [extracellular space] <=> H2O_c [cytosol]
   Genes: spontaneous_reaction

2. CO2 transporter via diffusion (CO2t)
   CO2_e [extracellular space] <=> CO2_c [cytosol]
   Genes: spontaneous_reaction

3. CO transporter via diffusion (COt)
   carbon monoxide [extracellular space] <=> carbon monoxide [cytosol]
   Genes: spontaneous_reaction

4. format diffusion (FORt)
   Formate_c [cytosol] => Formate_e [extracellular space]
   Genes: spontaneous_reaction

5. pyruvate transport via diffusion (PYRt)
   Pyruvate_c [cytosol] => Pyruvate_e [extracellular space]
   Genes: spontaneous_reaction

6. malate transport via diffusion (MALt)
   L Malate c [cytosol] => L Malate e [extracellular space]
   Genes: spontaneous_reaction

7. Isobutyl alcohol transport extracellular (IBUTOHt)
   Isobutyl alcohol c [cytosol] <=> Isobutyl alcohol e [extracellular space]
   Genes: spontaneous_reaction

8. fumarate transport via diffusion (FUMt)
   Fumarate_c [cytosol] => Fumarate_e [extracellular space]
   Genes: spontaneous_reaction

9. Xylitol transport via passive diffusion (XYLTt)
   Xylitol_e [extracellular space] <=> Xylitol_c [cytosol]
   Genes: spontaneous_reaction

10. Ethanol transport via diffusion (ETOHt)
   Ethanol_c [cytosol] <=> Ethanol_e [extracellular space]
   Genes: spontaneous_reaction

11. L glycine reversible transport via brached chain amino acid exporter (GLYt)
   Glycine_c [cytosol] + H plus e [extracellular space] <=> Glycine_e [extracellular space] + H plus c [cytosol]
   Genes: GenBank_branched__chain_amino_acid_transport_Clo1313_0821 and GenBank_AzlC_family_protein_Clo1313_0822

12. formate reversible transport via proton symport (FORt2r)
   Formate_c [cytosol] + H plus c [cytosol] => Formate_e [extracellular space] + H plus e [extracellular space]
   Genes: GPR_unknown

13. Citrate reversible transport via abc system (CITt2)
   Citrate_c [extracellular space] + H plus e [extracellular space] <=> H plus c [cytosol] + Citrate_c [cytosol]
   Genes: GenBank_Citrate_transporter_Clo1313_0682

14. pyruvate transport via proton symport (PYRt2r)
   Pyruvate_c [cytosol] + H plus c [cytosol] => Pyruvate_e [extracellular space] + H plus e [extracellular space]
   Genes: GPR_unknown

15. sodium/proton antiport (NAt3)
   Na plus e [extracellular space] + H plus c [cytosol] <=> Na plus c [cytosol] + H plus e [extracellular space]
   Genes: GenBank_sodium/hydrogen_exchanger_Clo1313_0346 Closed in the default model.

16. sodium/calcium antiport (CAt7r)
   Ca2 plus e [extracellular space] + Na plus c [cytosol] <=> Ca2 plus c [cytosol] + Na plus e [extracellular space]
   Genes: GenBank_sodium/calcium_exchanger_membrane_region_Clo1313_0724

17. malate transport via proton symport (MALt2)
   L Malate c [cytosol] + H plus c [cytosol] => L Malate e [extracellular space] + H plus e [extracellular space]
   Genes: GPR_unknown

18. fumarate transport via proton symport (FUMt2)
   Fumarate_c [cytosol] + H plus c [cytosol] => Fumarate_e [extracellular space] + H plus e [extracellular space]
   Genes: spontaneous_reaction

Genes: spontaneous_reaction, GenBank_branched__chain_amino_acid_transport_Clo1313_0821, GenBank_AzlC_family_protein_Clo1313_0822, GPR_unknown, GenBank_Citrate_transporter_Clo1313_0682, GenBank_sodium/calcium_exchanger_membrane_region_Clo1313_0724, GenBank_sodium/hydrogen_exchanger_Clo1313_0346